model (cdalldorf/coralme): Valine, leucine, and isoleucine metabolism
Organism: Pseudomonas aeruginosa PAO1
18 reactions and 23 genes.
The model file names no subsystems; reactions are grouped by the subsystem or pathway that their identifiers have in BiGG, VMH, KEGG or MetaCyc, so a group may be only a fragment of its pathway.

- (S)-3-Hydroxyisobutyryl-CoA + H2O → 3-Hydroxy-2-methylpropanoate + Coenzyme A + H+ in the cytosol. 3-hydroxyisobutyryl-CoA hydrolase (EC 3.1.2.4), no gene assigned. MetaNetX MNXR137943.
- 3-Hydroxy-2-methylpropanoate + Nicotinamide adenine dinucleotide → H+ + (S)-Methylmalonate semialdehyde + Nicotinamide adenine dinucleotide - reduced in the cytosol. 3-hydroxyisobutyrate dehydrogenase (EC 1.1.1.35, 1.1.1.31, 1.1.1.387), encoded by mmsB or PA0743 or PA2199. MetaNetX MNXR100633.
- H+ + 2 Pyruvate → (S)-2-Acetolactate + CO2 in the cytosol. Acetolactate synthase (EC 2.2.1.6), encoded by PA4180 or PA2035 or (ilvH and ilvI). Rhea 25249, 25250; KEGG R00226; MetaNetX MNXR95271.
- (R)-2,3-Dihydroxy-3-methylbutanoate + Nicotinamide adenine dinucleotide phosphate ⇌ (S)-2-Acetolactate + H+ + Nicotinamide adenine dinucleotide phosphate - reduced in the cytosol. Ketol-acid reductoisomerase (2,3-dihydroxy-3-methylbutanoate) (EC 1.1.1.383, 1.1.1.86), encoded by ilvC. Rhea 22068, 22069; KEGG R04439; MetaNetX MNXR97523.
- 2 Isobutyryl-CoA + O2 → 2 2-Methylprop-2-enoyl-CoA + 2 H2O in the cytosol. Acyl CoA dehydrogenase  isobutyryl CoA (EC 1.3.99.2), encoded by PA2597 or PA0746 or PA2552. MetaNetX MNXR95362.
- (R)-2,3-Dihydroxy-3-methylbutanoate → 3-Methyl-2-oxobutanoate + H2O in the cytosol. Dihydroxy-acid dehydratase (2,3-dihydroxy-3-methylbutanoate) (EC 4.2.1.9), encoded by ilvD. Rhea 24809, 24810; KEGG R04441; MetaNetX MNXR97358.
- 3-Methyl-2-oxobutanoate + Acetyl-CoA + H2O → 3-Carboxy-3-hydroxy-4-methylpentanoate + Coenzyme A + H+ in the cytosol. 2-isopropylmalate synthase (EC 2.3.3.13), encoded by leuA or PA1217. Rhea 21524, 21525; KEGG R01213; MetaNetX MNXR100879.
- 2-Isopropylmaleate + H2O ⇌ 3-Carboxy-3-hydroxy-4-methylpentanoate in the cytosol. 2-isopropylmalate hydratase (EC 4.2.1.33, 4.2.1.35), encoded by leuC and leuD. Rhea 16293, 16294; KEGG R03968; MetaNetX MNXR100826.
- 2-Oxoglutarate + L-Valine ⇌ 3-Methyl-2-oxobutanoate + L-Glutamate in the cytosol. Valine transaminase (EC 2.6.1.42, 2.6.1.6), encoded by ilvE. Rhea 24813, 24814; KEGG R01214; MetaNetX MNXR96230.
- 2-Oxoglutarate + L-Isoleucine ⇌ (S)-3-Methyl-2-oxopentanoate + L-Glutamate in the cytosol. Isoleucine transaminase (EC 2.6.1.42), encoded by ilvE. Rhea 24801, 24802; KEGG R02199; MetaNetX MNXR96228.
- 4-Methyl-2-oxopentanoate + L-Glutamate → 2-Oxoglutarate + L-Leucine in the cytosol. Leucine transaminase (irreversible) (EC 2.6.1.42, 2.6.1.6, 2.6.1.67), encoded by ilvE. Rhea 18321, 18322; KEGG R01090; MetaNetX MNXR96229.
- 3-Carboxy-2-hydroxy-4-methylpentanoate + Nicotinamide adenine dinucleotide → 3-Carboxy-4-methyl-2-oxopentanoate + H+ + Nicotinamide adenine dinucleotide - reduced in the cytosol. 3-isopropylmalate dehydrogenase (EC 1.1.1.85), encoded by leuB. Rhea 10892, 10893; KEGG R04426; MetaNetX MNXR100878.
- 3-Carboxy-4-methyl-2-oxopentanoate + H+ → 4-Methyl-2-oxopentanoate + CO2 in the cytosol. 2-Oxo-4-methyl-3-carboxypentanoate decarboxylation (EC 1.1.1.85), encoded by PA_s0001. Rhea 25078, 25079; KEGG R01652; MetaNetX MNXR102180.
- 3-Carboxy-2-hydroxy-4-methylpentanoate ⇌ 2-Isopropylmaleate + H2O in the cytosol. 3-isopropylmalate dehydratase (EC 4.2.1.33, 4.2.1.35), encoded by leuC and leuD. Rhea 10676, 10677; KEGG R04001; MetaNetX MNXR100827.
- L-Threonine → 2-Oxobutanoate + Ammonium in the cytosol. L-threonine deaminase (EC 4.3.1.19), encoded by ilvA1 or PA2683 or ilvA2 or PA0851. Rhea 22108, 22109; KEGG R00996; MetaNetX MNXR104714.
- 2-Oxobutanoate + H+ + Pyruvate → (S)-2-Aceto-2-hydroxybutanoate + CO2 in the cytosol. 2-aceto-2-hydroxybutanoate synthase (EC 2.2.1.6), encoded by PA4180 or PA2035 or (ilvH and ilvI). Rhea 27654, 27655; KEGG R08648; MetaNetX MNXR95260.
- (S)-2-Aceto-2-hydroxybutanoate + H+ + Nicotinamide adenine dinucleotide phosphate - reduced ⇌ (R)-2,3-Dihydroxy-3-methylpentanoate + Nicotinamide adenine dinucleotide phosphate in the cytosol. Ketol-acid reductoisomerase (2-Acetolactate) (EC 1.1.1.86), encoded by ilvC. Rhea 13493, 13494; MetaNetX MNXR100902.
- (R)-2,3-Dihydroxy-3-methylpentanoate → (S)-3-Methyl-2-oxopentanoate + H2O in the cytosol. Dihydroxy-acid dehydratase (2,3-dihydroxy-3-methylpentanoate) (EC 4.2.1.9, 4.2.1.96), encoded by ilvD. Rhea 27694, 27695; KEGG R05070; MetaNetX MNXR97359.

Genes: PA4180, PA2035, ilvH, ilvI, PA2597, PA0746, PA2552, ilvD, mmsB, PA0743, PA2199, ilvE, leuB, leuC, leuD, leuA, PA1217, ilvC, PA_s0001, ilvA1, PA2683, ilvA2, PA0851